KBase model GCF_000017145.1: D-Glutamine and D-glutamate metabolism
Organism: Sinorhizobium medicae WSM419
3 reactions and 3 genes.
The model file names no subsystems; reactions are grouped by the subsystem or pathway that their identifiers have in BiGG, VMH, KEGG or MetaCyc, so a group may be only a fragment of its pathway.

- ATP + L-Alanine + UDP-MurNAc → ADP + Phosphate + H+ + UDP-N-acetylmuramoyl-L-alanine in the cytosol. UDP-N-acetylmuramate:L-alanine ligase (ADP-forming) (EC 6.3.2.8), encoded by Smed_2081.
- ATP + D-Glutamate + UDP-N-acetylmuramoyl-L-alanine → ADP + Phosphate + H+ + UDP-N-acetylmuramoyl-L-alanyl-D-glutamate in the cytosol. UDP-N-acetylmuramoyl-L-alanine:D-glutamate ligase(ADP-forming) (EC 6.3.2.9), encoded by Smed_2084.
- L-Glutamate ⇌ D-Glutamate in the cytosol. glutamate racemase (EC 5.1.1.3), encoded by Smed_1516.

Genes: Smed_2081, Smed_2084, Smed_1516